# Biosynthesis of cofactors - Qipengyuania flava (part 2 of 2)
KEGG pathway efv01240
Organism: Qipengyuania flava (Prokaryotes > Bacteria > Alphaproteobacteria > Qipengyuania)
Derived from the reference map by orthology, which does not show that the pathway is active here.

[Pimeloyl-ACP biosynthesis, BioC-BioH pathway, malonyl-ACP => pimeloyl-ACP (module M00572, partly present)]
(6) Glutaryl-[acp] methyl ester => 3-Ketopimeloyl-[acp] methyl ester. Glutaryl-[acp] methyl ester + Malonyl-[acyl-carrier protein] <=> 3-Ketopimeloyl-[acp] methyl ester + CO2 + Acyl-carrier protein (R10119, EC 2.3.1.179, 2.3.1.41). Catalysed by 3-oxoacyl-[acyl-carrier-protein] synthase I: CHH26_07760; 3-oxoacyl-[acyl-carrier-protein] synthase II: fabF.
(7) 3-Ketopimeloyl-[acp] methyl ester => 3-Hydroxypimeloyl-[acp] methyl ester. 3-Ketopimeloyl-[acp] methyl ester + NADPH + H+ <=> 3-Hydroxypimeloyl-[acp] methyl ester + NADP+ (R10120, EC 1.1.1.100). Catalysed by 3-oxoacyl-[acyl-carrier protein] reductase: CHH26_04560, CHH26_07155, fabG, CHH26_07355, CHH26_14115.
(8) 3-Hydroxypimeloyl-[acp] methyl ester => Enoylpimeloyl-[acp] methyl ester. 3-Hydroxypimeloyl-[acp] methyl ester <=> Enoylpimeloyl-[acp] methyl ester + H2O (R10121, EC 4.2.1.59). Catalysed by 3-hydroxyacyl-[acyl-carrier-protein] dehydratase: fabZ.
(9) Enoylpimeloyl-[acp] methyl ester => Pimeloyl-[acyl-carrier protein] methyl ester. Enoylpimeloyl-[acp] methyl ester + NADPH + H+ <=> Pimeloyl-[acyl-carrier protein] methyl ester + NADP+ (R10122, EC 1.3.1.10). Catalysed by enoyl-[acyl-carrier protein] reductase I: CHH26_01350, CHH26_07765.
(10) Pimeloyl-[acyl-carrier protein] methyl ester => Pimeloyl-[acyl-carrier protein]. Reaction R09725. No gene is listed for this step.

[De novo pyrimidine biosynthesis, glutamine (+ PRPP) => UMP (module M00051, partly present)]
(1) L-Glutamine => Carbamoyl phosphate. 2 ATP + L-Glutamine + HCO3- + H2O <=> 2 ADP + Orthophosphate + L-Glutamate + Carbamoyl phosphate (R00575, EC 6.3.5.5). Catalysed by carbamoyl-phosphate synthase large subunit: CHH26_08710; carbamoyl-phosphate synthase small subunit: CHH26_08720.
(2) Carbamoyl phosphate => N-Carbamoyl-L-aspartate. Carbamoyl phosphate + L-Aspartate <=> Orthophosphate + N-Carbamoyl-L-aspartate (R01397, EC 2.1.3.2). Catalysed by aspartate carbamoyltransferase catalytic subunit: CHH26_12930.
(3) N-Carbamoyl-L-aspartate => (S)-Dihydroorotate. (S)-Dihydroorotate + H2O <=> N-Carbamoyl-L-aspartate (R01993, EC 3.5.2.3). Catalysed by dihydroorotase: CHH26_11120, CHH26_12925.
(4) (S)-Dihydroorotate => Orotate. (S)-Dihydroorotate + Quinone <=> Orotate + Hydroquinone (R01868, EC 1.3.5.2). Catalysed by dihydroorotate dehydrogenase: CHH26_00885.
(5) Orotate + 5-Phospho-alpha-D-ribose 1-diphosphate => Orotidine 5'-phosphate. Orotidine 5'-phosphate + Diphosphate <=> Orotate + 5-Phospho-alpha-D-ribose 1-diphosphate (R01870, EC 2.4.2.10). Catalysed by orotate phosphoribosyltransferase: CHH26_11230.
(6) Orotidine 5'-phosphate => UMP. Orotidine 5'-phosphate <=> UMP + CO2 (R00965, EC 4.1.1.23). Catalysed by orotidine-5'-phosphate decarboxylase: pyrF (CHH26_06950).

[Ubiquinone biosynthesis, prokaryotes, chorismate (+ polyprenyl-PP) => ubiquinol (module M00117, partly present)]
(1) Chorismate <=> 4-Hydroxybenzoate. Reaction R01302. No gene is listed for this step.
(2) 4-Hydroxybenzoate + all-trans-Polyprenyl diphosphate => 4-Hydroxy-3-polyprenylbenzoate. all-trans-Polyprenyl diphosphate + 4-Hydroxybenzoate <=> 4-Hydroxy-3-polyprenylbenzoate + Diphosphate (R05000, EC 2.5.1.39). Catalysed by 4-hydroxybenzoate polyprenyltransferase: CHH26_11050.
(3) 4-Hydroxy-3-polyprenylbenzoate => 2-Polyprenylphenol. Reaction R04985. No gene is listed for this step.
(4) 2-Polyprenylphenol => 2-Polyprenyl-6-hydroxyphenol. Reaction R08768. No gene is listed for this step.
(5) 2-Polyprenyl-6-hydroxyphenol => 2-Polyprenyl-6-methoxyphenol. 2-Polyprenyl-6-hydroxyphenol + S-Adenosyl-L-methionine <=> 2-Polyprenyl-6-methoxyphenol + S-Adenosyl-L-homocysteine (R08769, EC 2.1.1.222). Catalysed by 2-polyprenyl-6-hydroxyphenyl methylase / 3-demethylubiquinone-9 3-methyltransferase: CHH26_02465.
(6) 2-Polyprenyl-6-methoxyphenol => 2-Methoxy-6-all-trans-polyprenyl-1,4-benzoquinol. 2-Polyprenyl-6-methoxyphenol + Oxygen <=> 2-Methoxy-6-all-trans-polyprenyl-1,4-benzoquinol + H2O (R12658, EC 1.14.13.-). Catalysed by 2-octaprenyl-6-methoxyphenol hydroxylase: CHH26_05250.
(7) 2-Methoxy-6-all-trans-polyprenyl-1,4-benzoquinol => 5-Methoxy-2-methyl-3-(all-trans-polyprenyl)benzene-1,4-diol. S-Adenosyl-L-methionine + 2-Methoxy-6-all-trans-polyprenyl-1,4-benzoquinol <=> S-Adenosyl-L-homocysteine + 5-Methoxy-2-methyl-3-(all-trans-polyprenyl)benzene-1,4-diol (R09737, EC 2.1.1.201). Catalysed by demethylmenaquinone methyltransferase / 2-methoxy-6-polyprenyl-1,4-benzoquinol methylase: ubiE (CHH26_15090).
(8) 5-Methoxy-2-methyl-3-(all-trans-polyprenyl)benzene-1,4-diol => 3-Demethylubiquinol. 5-Methoxy-2-methyl-3-(all-trans-polyprenyl)benzene-1,4-diol + Reduced acceptor + Oxygen <=> 3-Demethylubiquinol + Acceptor + H2O (R12067, EC 1.14.99.60). Catalysed by 3-demethoxyubiquinol 3-hydroxylase: CHH26_01330.
(9) 3-Demethylubiquinol => Ubiquinol. S-Adenosyl-L-methionine + 3-Demethylubiquinol <=> S-Adenosyl-L-homocysteine + Ubiquinol (R12657, EC 2.1.1.64). Catalysed by 2-polyprenyl-6-hydroxyphenyl methylase / 3-demethylubiquinone-9 3-methyltransferase: CHH26_02465.

[Siroheme biosynthesis, glutamyl-tRNA => siroheme (module M00846, partly present)]
(1) L-Glutamyl-tRNA(Glu) => (S)-4-Amino-5-oxopentanoate. Reaction R04109. No gene is listed for this step.
(2) (S)-4-Amino-5-oxopentanoate => 5-Aminolevulinate. Reaction R02272. No gene is listed for this step.
(3) 5-Aminolevulinate => Porphobilinogen. Reaction R00036 (CHH26_01210), as in step 4 of module M00121.
(4) Porphobilinogen => Hydroxymethylbilane. Reaction R00084 (CHH26_05235), as in step 5 of module M00121.
(5) Hydroxymethylbilane => Uroporphyrinogen III. Reaction R03165 (CHH26_05240), as in step 6 of module M00121.
(6) Uroporphyrinogen III => Precorrin 2. 2 S-Adenosyl-L-methionine + Uroporphyrinogen III <=> 2 S-Adenosyl-L-homocysteine + Precorrin 2 (R03194, EC 2.1.1.107). Catalysed by uroporphyrin-III C-methyltransferase / precorrin-2 dehydrogenase / sirohydrochlorin ferrochelatase: CHH26_12085; uroporphyrin-III C-methyltransferase: cobA (CHH26_05030).
(7) Precorrin 2 => Sirohydrochlorin. Precorrin 2 + NAD+ <=> Sirohydrochlorin + NADH + H+ (R03947, EC 1.3.1.76). Catalysed by uroporphyrin-III C-methyltransferase / precorrin-2 dehydrogenase / sirohydrochlorin ferrochelatase: CHH26_12085.
(8) Sirohydrochlorin => Siroheme. Siroheme + 2 H+ <=> Fe2+ + Sirohydrochlorin (R02864, EC 4.99.1.4). Catalysed by uroporphyrin-III C-methyltransferase / precorrin-2 dehydrogenase / sirohydrochlorin ferrochelatase: CHH26_12085.

[NAD biosynthesis, tryptophan => quinolinate => NAD (module M00912, partly present)]
(1) L-Tryptophan => L-Formylkynurenine. L-Tryptophan + Oxygen <=> L-Formylkynurenine (R00678, EC 1.13.11.11). Catalysed by tryptophan 2,3-dioxygenase: CHH26_01935.
(2) L-Formylkynurenine => L-Kynurenine. L-Formylkynurenine + H2O <=> Formate + L-Kynurenine (R01959, EC 3.5.1.9). Catalysed by arylformamidase: kynB (CHH26_01940).
(3) L-Kynurenine => 3-Hydroxy-L-kynurenine. Reaction R01960. No gene is listed for this step.
(4) 3-Hydroxy-L-kynurenine => 3-Hydroxyanthranilate. 3-Hydroxy-L-kynurenine + H2O <=> 3-Hydroxyanthranilate + L-Alanine (R02668, EC 3.7.1.3). Catalysed by kynureninase: kynU (CHH26_01945).
(5) 3-Hydroxyanthranilate => 2-Amino-3-carboxymuconate semialdehyde. Reaction R02665. No gene is listed for this step.
(6) 2-Amino-3-carboxymuconate semialdehyde => Quinolinate. Quinolinate + H2O <=> 2-Amino-3-carboxymuconate semialdehyde (R04293). Non-enzymatic.
(7) Quinolinate => Nicotinate D-ribonucleotide. Reaction R03348 (nadC), as in step 3 of module M00115.
(8) Nicotinate D-ribonucleotide => Deamino-NAD+. Reaction R03005 (CHH26_01300), as in step 4 of module M00115.
(9) Deamino-NAD+ => NAD+. Reaction R00257 (CHH26_09755), as in step 5 of module M00115.

[Thiamine biosynthesis, prokaryotes, AIR (+ DXP/tyrosine) => TMP/TPP (module M00127, partly present)]
(1) Sulfur-carrier protein => Adenylyl-[sulfur-carrier protein]. Reaction R07459. No gene is listed for this step.
(2) Adenylyl-[sulfur-carrier protein] => Thiocarboxy-[sulfur-carrier protein]. Reaction R07461. No gene is listed for this step.
(3) New starting compound: L-Tyrosine => Iminoglycine. Reaction R10246. No gene is listed for this step.
(4) 1-Deoxy-D-xylulose 5-phosphate + Iminoglycine + Thiocarboxy-[sulfur-carrier protein] => 2-[(2R,5Z)-2-Carboxy-4-methylthiazol-5(2H)-ylidene]ethyl phosphate. 1-Deoxy-D-xylulose 5-phosphate + Iminoglycine + Thiocarboxy-[sulfur-carrier protein] <=> 2-[(2R,5Z)-2-Carboxy-4-methylthiazol-5(2H)-ylidene]ethyl phosphate + Sulfur-carrier protein + 2 H2O (R10247, EC 2.8.1.10). Catalysed by thiazole synthase: thiS (CHH26_00915).
(5) 2-[(2R,5Z)-2-Carboxy-4-methylthiazol-5(2H)-ylidene]ethyl phosphate => 2-(2-Carboxy-4-methylthiazol-5-yl)ethyl phosphate. Reaction R09977. No gene is listed for this step.
(6) New starting compound: Aminoimidazole ribotide => 4-Amino-2-methyl-5-(phosphooxymethyl)pyrimidine. Aminoimidazole ribotide + S-Adenosyl-L-methionine <=> 4-Amino-2-methyl-5-(phosphooxymethyl)pyrimidine + 5'-Deoxyadenosine + L-Methionine + Formate + CO (R03472, EC 4.1.99.17). Catalysed by phosphomethylpyrimidine synthase: CHH26_02905.
(7) 4-Amino-2-methyl-5-(phosphooxymethyl)pyrimidine => 4-Amino-5-hydroxymethyl-2-methylpyrimidine diphosphate. ATP + 4-Amino-2-methyl-5-(phosphooxymethyl)pyrimidine <=> ADP + 4-Amino-5-hydroxymethyl-2-methylpyrimidine diphosphate (R04509, EC 2.7.4.7). Catalysed by hydroxymethylpyrimidine/phosphomethylpyrimidine kinase: thiD (CHH26_03685).
(8) 4-Amino-5-hydroxymethyl-2-methylpyrimidine diphosphate + 2-(2-Carboxy-4-methylthiazol-5-yl)ethyl phosphate => Thiamin monophosphate. 4-Amino-5-hydroxymethyl-2-methylpyrimidine diphosphate + 2-(2-Carboxy-4-methylthiazol-5-yl)ethyl phosphate <=> Thiamin monophosphate + Diphosphate + CO2 (R10712, EC 2.5.1.3). Catalysed by thiamine-phosphate pyrophosphorylase: CHH26_00085, thiE (CHH26_09175).
(9) Thiamin monophosphate => Thiamin diphosphate. ATP + Thiamin monophosphate <=> ADP + Thiamin diphosphate (R00617, EC 2.7.4.16). Catalysed by thiamine-monophosphate kinase: thiL (CHH26_11460).

[Pyridoxal phosphate biosynthesis, erythrose-4P => pyridoxal-P (module M00124, partly present)]
(1) D-Erythrose 4-phosphate <=> 4-Phospho-D-erythronate. Reaction R01825. No gene is listed for this step.
(2) 4-Phospho-D-erythronate <=> 2-Oxo-3-hydroxy-4-phosphobutanoate. Reaction R04210. No gene is listed for this step.
(3) 2-Oxo-3-hydroxy-4-phosphobutanoate <=> O-Phospho-4-hydroxy-L-threonine. O-Phospho-4-hydroxy-L-threonine + 2-Oxoglutarate <=> 2-Oxo-3-hydroxy-4-phosphobutanoate + L-Glutamate (R05085, EC 2.6.1.52). Catalysed by phosphoserine aminotransferase: CHH26_12145.
(4) O-Phospho-4-hydroxy-L-threonine => 2-Amino-3-oxo-4-phosphonooxybutyrate. O-Phospho-4-hydroxy-L-threonine + NAD+ <=> 2-Amino-3-oxo-4-phosphonooxybutyrate + NADH + H+ (R05681, EC 1.1.1.262). Catalysed by 4-hydroxythreonine-4-phosphate dehydrogenase: CHH26_05410.
(5) 2-Amino-3-oxo-4-phosphonooxybutyrate => 3-Amino-2-oxopropyl phosphate. 2-Amino-3-oxo-4-phosphonooxybutyrate <=> 3-Amino-2-oxopropyl phosphate + CO2 (R07406, EC 1.1.1.262). Catalysed by 4-hydroxythreonine-4-phosphate dehydrogenase: CHH26_05410.
(6) 3-Amino-2-oxopropyl phosphate => Pyridoxine phosphate. 3-Amino-2-oxopropyl phosphate + 1-Deoxy-D-xylulose 5-phosphate <=> Pyridoxine phosphate + Orthophosphate + 2 H2O (R05838, EC 2.6.99.2). Catalysed by pyridoxine 5-phosphate synthase: CHH26_11235.
(7) Pyridoxine phosphate => Pyridoxal phosphate. Pyridoxine phosphate + Oxygen <=> Hydrogen peroxide + Pyridoxal phosphate (R00278, EC 1.4.3.5). Catalysed by pyridoxamine 5'-phosphate oxidase: pdxH (CHH26_01365), CHH26_10960.

[C1-unit interconversion, prokaryotes (module M00140, partly present)]
(1) Tetrahydrofolate => 5,10-Methylenetetrahydrofolate. 5,10-Methylenetetrahydrofolate + Glycine + H2O <=> Tetrahydrofolate + L-Serine (R00945, EC 2.1.2.1). Catalysed by glycine hydroxymethyltransferase: glyA (CHH26_08765).
(2) 5,10-Methylenetetrahydrofolate <=> 5,10-Methenyltetrahydrofolate. 5,10-Methylenetetrahydrofolate + NADP+ <=> 5,10-Methenyltetrahydrofolate + NADPH (R01220, EC 1.5.1.5). Catalysed by methylenetetrahydrofolate dehydrogenase (NADP+) / methenyltetrahydrofolate cyclohydrolase: CHH26_15340.
(3) 5,10-Methenyltetrahydrofolate <=> 10-Formyltetrahydrofolate. 5,10-Methenyltetrahydrofolate + H2O <=> 10-Formyltetrahydrofolate + H+ (R01655, EC 3.5.4.9). Catalysed by methylenetetrahydrofolate dehydrogenase (NADP+) / methenyltetrahydrofolate cyclohydrolase: CHH26_15340.
(4) 10-Formyltetrahydrofolate => Tetrahydrofolate. Reaction R00943. No gene is listed for this step.

[Pantothenate biosynthesis, valine/L-aspartate => pantothenate (module M00119, partly present)]
(1) L-Valine <=> 3-Methyl-2-oxobutanoic acid. L-Valine + 2-Oxoglutarate <=> 3-Methyl-2-oxobutanoic acid + L-Glutamate (R01214, EC 2.6.1.42). Catalysed by branched-chain amino acid aminotransferase: CHH26_09745.
(2) 3-Methyl-2-oxobutanoic acid => 2-Dehydropantoate. 5,10-Methylenetetrahydrofolate + 3-Methyl-2-oxobutanoic acid + H2O <=> Tetrahydrofolate + 2-Dehydropantoate (R01226, EC 2.1.2.11). Catalysed by 3-methyl-2-oxobutanoate hydroxymethyltransferase: panB (CHH26_09075).
(3) 2-Dehydropantoate => (R)-Pantoate. Reaction R02472. No gene is listed for this step.
(4) New starting compound: L-Aspartate => beta-Alanine. Reaction R00489. No gene is listed for this step.
(5) (R)-Pantoate + beta-Alanine => Pantothenate. ATP + (R)-Pantoate + beta-Alanine <=> AMP + Diphosphate + Pantothenate (R02473, EC 6.3.2.1). Catalysed by pantoate--beta-alanine ligase: CHH26_01590.

[Further reactions]
* Hydrogenobyrinate a,c diamide => Cob(II)yrinate a,c diamide. Hydrogenobyrinate a,c diamide + Cobalt ion + ATP + H2O <=> Cob(II)yrinate a,c diamide + Orthophosphate + ADP + H+ (R05227, EC 6.6.1.2). Catalysed by cobaltochelatase CobS: cobS (CHH26_11375); cobaltochelatase CobT: cobT (CHH26_05625).
* Demethylmenaquinol => Menaquinol. Demethylmenaquinol + S-Adenosyl-L-methionine <=> Menaquinol + S-Adenosyl-L-homocysteine (R09736, EC 2.1.1.163). Catalysed by demethylmenaquinone methyltransferase / 2-methoxy-6-polyprenyl-1,4-benzoquinol methylase: ubiE.
* Coproporphyrin III => Fe-coproporphyrin III. Fe-coproporphyrin III + 2 H+ <=> Coproporphyrin III + Fe2+ (R11329, EC 4.99.1.9). Catalysed by protoporphyrin/coproporphyrin ferrochelatase: CHH26_03515.
* 3-Methoxy-4-hydroxy-5-polyprenylbenzoate => 2-Polyprenyl-6-methoxyphenol. 3-Methoxy-4-hydroxy-5-polyprenylbenzoate <=> 2-Polyprenyl-6-methoxyphenol + CO2 (R08772, EC 4.1.1.130). Catalysed by 4-hydroxy-3-methoxy-5-polyprenylbenzoate decarboxylase: CHH26_02755, CHH26_08880.
* D-Fructose 6-phosphate => D-Mannose 6-phosphate. D-Mannose 6-phosphate <=> D-Fructose 6-phosphate (R00772, EC 5.3.1.8). Catalysed by mannose-6-phosphate isomerase: CHH26_06850, CHH26_13040.
* Glycine => 5-Aminolevulinate. Succinyl-CoA + Glycine <=> 5-Aminolevulinate + CoA + CO2 (R00830, EC 2.3.1.37). Catalysed by 5-aminolevulinate synthase: hemA (CHH26_06005).
* D-Glucose 1-phosphate => UDP-glucose. UTP + D-Glucose 1-phosphate <=> Diphosphate + UDP-glucose (R00289, EC 2.7.7.9). Catalysed by UTP--glucose-1-phosphate uridylyltransferase: CHH26_00415.
* UDP-glucose => UDP-glucuronate. UDP-glucose + H2O + 2 NAD+ <=> UDP-glucuronate + 2 NADH + 2 H+ (R00286, EC 1.1.1.22). Catalysed by UDPglucose 6-dehydrogenase: CHH26_06685, CHH26_13065.
* 3-Aminopropanal => beta-Alanine. 3-Aminopropanal + NAD+ + H2O <=> beta-Alanine + NADH + H+ (R00904, EC 1.2.1.3). Catalysed by aldehyde dehydrogenase (NAD+): CHH26_14825.
* 8-Amino-7-(carboxyamino)nonanoate => Dethiobiotin. 8-Amino-7-(carboxyamino)nonanoate + ATP <=> Dethiobiotin + ADP + Orthophosphate (R12934, EC 6.3.3.3). Catalysed by dethiobiotin synthetase: CHH26_11625.
* Chorismate => 4-Amino-4-deoxychorismate. Chorismate + L-Glutamine <=> 4-Amino-4-deoxychorismate + L-Glutamate (R01716, EC 2.6.1.85). Catalysed by para-aminobenzoate synthetase / 4-amino-4-deoxychorismate lyase: pabB (CHH26_00150).
* 4-Amino-4-deoxychorismate => 4-Aminobenzoate. 4-Amino-4-deoxychorismate <=> 4-Aminobenzoate + Pyruvate (R05553, EC 4.1.3.38). Catalysed by para-aminobenzoate synthetase / 4-amino-4-deoxychorismate lyase: pabB.
* Heme => Heme O. Heme + H2O + trans,trans-Farnesyl diphosphate <=> Heme O + Diphosphate (R07411, EC 2.5.1.141). Catalysed by heme o synthase: CHH26_11210.
* Heme O => Heme A. Heme O + H2O + 2 Acceptor <=> Heme A + 2 Reduced acceptor (R07412, EC 1.17.99.9). Catalysed by heme a synthase: CHH26_00925.
* GTP => 7,8-Dihydroneopterin 3'-triphosphate. GTP + H2O <=> 7,8-Dihydroneopterin 3'-triphosphate + Formate (R00424, EC 3.5.4.16). Catalysed by GTP cyclohydrolase IA: folE.
* 4-Methyl-5-(2-phosphooxyethyl)thiazole + 4-Amino-5-hydroxymethyl-2-methylpyrimidine diphosphate => Thiamin monophosphate. 4-Amino-5-hydroxymethyl-2-methylpyrimidine diphosphate + 4-Methyl-5-(2-phosphooxyethyl)thiazole <=> Diphosphate + Thiamin monophosphate (R03223, EC 2.5.1.3). Catalysed by thiamine-phosphate pyrophosphorylase: CHH26_00085, thiE.
* NAD+ => NADP+. ATP + NAD+ <=> ADP + NADP+ (R00104, EC 2.7.1.23). Catalysed by NAD+ kinase: CHH26_09420.
* Dihydrofolate <=> Folate. Dihydrofolate + NAD+ <=> Folate + NADH + H+ (R02235, EC 1.5.1.3). Catalysed by dihydrofolate reductase: CHH26_01480.
* Folate => Tetrahydrofolate. Tetrahydrofolate + 2 NAD+ <=> Folate + 2 NADH + 2 H+ (R00937, EC 1.5.1.3). Catalysed by dihydrofolate reductase: CHH26_01480.
* Tetrahydrofolate <=> THF-L-glutamate. ATP + Tetrahydrofolate + L-Glutamate <=> ADP + Orthophosphate + THF-L-glutamate (R00942, EC 6.3.2.17). Catalysed by dihydrofolate synthase / folylpolyglutamate synthase: CHH26_06925.
* Folate => Tetrahydrofolate. Tetrahydrofolate + 2 NADP+ <=> Folate + 2 NADPH + 2 H+ (R00940, EC 1.5.1.3). Catalysed by dihydrofolate reductase: CHH26_01480.
* Dihydrofolate <=> Folate. Dihydrofolate + NADP+ <=> Folate + NADPH + H+ (R02236, EC 1.5.1.3). Catalysed by dihydrofolate reductase: CHH26_01480.
* UDP-glucuronate <=> UDP-D-galacturonate (R01385, EC 5.1.3.6). Catalysed by UDP-glucuronate 4-epimerase: CHH26_06690.
* 4-Amino-5-hydroxymethyl-2-methylpyrimidine => 4-Amino-2-methyl-5-(phosphooxymethyl)pyrimidine. ATP + 4-Amino-5-hydroxymethyl-2-methylpyrimidine <=> ADP + 4-Amino-2-methyl-5-(phosphooxymethyl)pyrimidine (R03471, EC 2.7.1.49). Catalysed by hydroxymethylpyrimidine/phosphomethylpyrimidine kinase: thiD.
* Enzyme N6-(dihydrolipoyl)lysine <=> Enzyme N6-(lipoyl)lysine. Enzyme N6-(dihydrolipoyl)lysine + NAD+ <=> Enzyme N6-(lipoyl)lysine + NADH + H+ (R07618, EC 1.8.1.4). Catalysed by dihydrolipoyl dehydrogenase: lpdA (CHH26_06455), lpdA (CHH26_08255).
* L-Methionine => S-Adenosyl-L-methionine. Orthophosphate + Diphosphate + S-Adenosyl-L-methionine <=> ATP + L-Methionine + H2O (R00177, EC 2.5.1.6). Catalysed by S-adenosylmethionine synthetase: CHH26_01995.
* Cob(I)alamin => Cobamide coenzyme. ATP + Cob(I)alamin <=> Triphosphate + Cobamide coenzyme (R01492, EC 2.5.1.17). Catalysed by cob(I)alamin adenosyltransferase: CHH26_02240; cob(I)alamin adenosyltransferase: cobO.
* 3-(4-Hydroxyphenyl)pyruvate => Homogentisate. 3-(4-Hydroxyphenyl)pyruvate + Oxygen <=> Homogentisate + CO2 (R02521, EC 1.13.11.27). Catalysed by 4-hydroxyphenylpyruvate dioxygenase: hppD (CHH26_08075).
* L-Cysteine => [Enzyme]-S-sulfanylcysteine. [Enzyme]-cysteine + L-Cysteine <=> [Enzyme]-S-sulfanylcysteine + L-Alanine (R07460, EC 2.8.1.7). Catalysed by cysteine desulfurase: CHH26_11855, CHH26_11860.
* 7,8-Dihydrobiopterin => Tetrahydrobiopterin. Tetrahydrobiopterin + NADP+ <=> 7,8-Dihydrobiopterin + NADPH + H+ (R11765, EC 1.5.1.3). Catalysed by dihydrofolate reductase: CHH26_01480.
* THF-polyglutamate <=> THF-polyglutamate. ATP + THF-polyglutamate(n) + L-Glutamate <=> ADP + Orthophosphate + THF-polyglutamate(n+1) (R04241, EC 6.3.2.17). Catalysed by dihydrofolate synthase / folylpolyglutamate synthase: CHH26_06925.

[Modules complete in this genome]
* Tetrahydrofolate biosynthesis, GTP => THF (M00126)
* Adenine ribonucleotide biosynthesis, IMP => ADP,ATP (M00049)
* Pyrimidine ribonucleotide biosynthesis, UMP => UDP/UTP,CDP/CTP (M00052)
* NAD biosynthesis, aspartate => quinolinate => NAD (M00115)
* Glutathione biosynthesis, glutamate => glutathione (M00118)
* Coenzyme A biosynthesis, pantothenate => CoA (M00120)
* Cobalamin biosynthesis, cobyrinate a,c-diamide => cobalamin (M00122)
* Biotin biosynthesis, pimeloyl-ACP/CoA => biotin (M00123)
* Lipoic acid biosynthesis, plants and bacteria, octanoyl-ACP => dihydrolipoyl-E2/H (M00881)
* Molybdenum cofactor biosynthesis, GTP => molybdenum cofactor (M00880)
